Terpenoid backbone biosynthesis in an organism or community that the file does not name
Subsystem of bin22.mdl (vicru93/Community-scale-metabolic-modelling-in-AD), a genome-scale metabolic model of an organism or community that the file does not name. It holds 13 reactions and 8 genes.
The model file names no subsystems; reactions are grouped by the subsystem or pathway that their identifiers have in BiGG, VMH, KEGG or MetaCyc, so a group may be only a fragment of its pathway.

1. 1-Deoxy-D-xylulose-5-phosphate isomeroreductase (rxn03958_c0), EC 1.1.1.267
   NADP + 2-C-methyl-D-erythritol4-phosphate <=> NADPH + H+ + 1-deoxy-D-xylulose5-phosphate  (cytosol)
   Genes: bin22.fa_assembly.RAST.CDS.1838 and bin22.fa_assembly.RAST.CDS.1838_mRNA

2. ATP:4-(Cytidine 5'-diphospho)-2-C-methyl-D-erythritol 2-phosphotransferase (rxn03908_c0), EC 2.7.1.148
   ATP + 4--cytidine5-diphospho-2-C-methyl-D-erythritol => ADP + H+ + 2-phospho-4--cytidine5-diphospho-2-C-methyl-D-erythritol  (cytosol)
   Genes: bin22.fa_assembly.RAST.CDS.921 and bin22.fa_assembly.RAST.CDS.921_mRNA

3. 1-hydroxy-2-methyl-2-(E)-butenyl 4-diphosphate reductase (dmpp) (rxn08352_c0), EC 1.17.1.2
   NADH + H+ + 1-Hydroxy-2-methyl-2-butenyl 4-diphosphate => H2O + NAD + DMAPP  (cytosol)
   Genes: bin22.fa_assembly.RAST.CDS.85 and bin22.fa_assembly.RAST.CDS.1241

4. Dimethylallyl-diphosphate:isopentenyl-diphosphate (rxn01213_c0), EC 2.5.1.1
   Isopentenyldiphosphate + DMAPP => Geranyldiphosphate + PPi + H+  (cytosol)

5. Geranyl-diphosphate:isopentenyl-diphosphate geranyltrans-transferase (rxn01466_c0), EC 2.5.1.10
   Isopentenyldiphosphate + Geranyldiphosphate => PPi + H+ + Farnesyldiphosphate  (cytosol)

6. (2E,6E)-farnesyl-diphosphate:isopentenyl-diphosphate farnesyltranstransferase (adding 4 isopentenyl units) (rxn16108_c0), EC 2.5.1.30
   4 Isopentenyldiphosphate + Farnesyldiphosphate => 4 PPi + 4 H+ + all-trans-Heptaprenyl diphosphate  (cytosol)
   Genes: bin22.fa_assembly.RAST.CDS.2089_mRNA and bin22.fa_assembly.RAST.CDS.2089

7. isopentenyl-diphosphate:NAD(P)+ oxidoreductase (rxn04113_c0), EC 1.17.1.2
   NADPH + H+ + 1-Hydroxy-2-methyl-2-butenyl 4-diphosphate => H2O + NADP + Isopentenyldiphosphate  (cytosol)
   Genes: bin22.fa_assembly.RAST.CDS.85 and bin22.fa_assembly.RAST.CDS.1241

8. PPTT (rxn03892_c0), EC 2.5.1.-, 2.5.1.33
   Isopentenyldiphosphate + pendp => PPi + H+ + all-trans-Hexaprenyl diphosphate  (cytosol)
   Genes: bin22.fa_assembly.RAST.CDS.2089_mRNA and bin22.fa_assembly.RAST.CDS.2089

9. Isopentenyl-diphosphate delta3-delta2-isomerase (rxn00830_c0), EC 5.3.3.2
   Isopentenyldiphosphate => DMAPP  (cytosol)

10. (R)-Mevalonate:NADP+ oxidoreductase (CoA acylating) (rxn01501_c0), EC 1.1.1.34
   2 NADPH + 2 H+ + HMG-CoA => Mevalonic acid + 2 NADP + CoA  (cytosol)

11. ATP:(R)-mevalonate 5-phosphotransferase (rxn01607_c0), EC 2.7.1.36
   ATP + Mevalonic acid => 5-phosphomevalonate + ADP + H+  (cytosol)

12. ATP:(R)-5-phosphomevalonate phosphotransferase (rxn02322_c0), EC 2.7.4.2
   ATP + H+ + 5-phosphomevalonate => ADP + 5-diphosphomevalonate  (cytosol)

13. ATP:(R)-5-diphosphomevalonate carboxy-lyase (adding ATP; isopentenyl-diphosphate-forming) (rxn00829_c0), EC 4.1.1.33
   5-diphosphomevalonate + ATP => ADP + Phosphate + CO2 + Isopentenyldiphosphate  (cytosol)